Arginine and proline metabolism in Arabidopsis thaliana
Subsystem of Arabidopsis (sysbiolux/ISB705MetabolicNetworkModeling), a genome-scale metabolic model of Arabidopsis thaliana. It holds 23 reactions and 20 genes.
The model file names no subsystems; reactions are grouped by the subsystem or pathway that their identifiers have in BiGG, VMH, KEGG or MetaCyc, so a group may be only a fragment of its pathway.

1. proline iminopeptidase
   H2O_x -> L-Proline
   Genes: PIP or LAP1 or AT4G30910

2. pyrroline-5-carboxylate reductase
   L-Proline + NAD+_x <-> (S)-1-Pyrroline-5-carboxylate + H+_x + NADH_x
   Genes: P5CR

3. pyrroline-5-carboxylate reductase
   H+_x + L-1-Pyrroline-3-hydroxy-5-carboxylate + NADH_x -> NAD+_x + trans-4-Hydroxy-L-proline
   Genes: P5CR

4. aldehyde dehydrogenase, mitochondrial (ALDH3)
   H2O_x + N4-Acetylaminobutanal + NAD+_x -> 4-Acetamidobutanoate + H+_x + NADH_x
   Genes: ALDH2B7 or ALDH7B4 or ALDH2B4 or ALDH3I1

5. delta 1-pyrroline-5-carboxylate synthetase A / P5CS A (P5CS1)
   L-Glutamate 5-semialdehyde + NADP+ + Orthophosphate_p <-> H+_x + L-Glutamyl 5-phosphate + NADPH
   Genes: P5CS2

6. semialdehyde dehydrogenase family protein
   N-Acetyl-L-glutamate 5-semialdehyde + NADP+ + Orthophosphate_p <-> H+_x + N-Acetyl-L-glutamate 5-phosphate + NADPH

7. L-Glutamate 5-semialdehyde:NAD+ oxidoreductase
   H2O_x + L-Glutamate 5-semialdehyde + NAD+_x <-> H+_x + L-Glutamate_x + NADH_x
   Genes: NF

8. delta 1-pyrroline-5-carboxylate synthetase A / P5CS A (P5CS1)
   ATP_x + L-Glutamate_x -> ADP_p + L-Glutamyl 5-phosphate
   Genes: P5CS2

9. arginine biosynthesis protein ArgJ family
   Acetyl-CoA + L-Glutamate_x -> CoA_x + N-Acetyl-L-glutamate
   Genes: AT2G37500

10. arginine biosynthesis protein ArgJ family
   L-Glutamate_x + N-Acetylornithine <-> L-Ornithine_p + N-Acetyl-L-glutamate
   Genes: AT2G37500

11. arginase, putative
   H2O_x + L-Arginine <-> L-Ornithine_p + Urea
   Genes: ARGAH1

12. ornithine--oxo-acid aminotransferase (ornithine aminotransferase/ornithine ketoacid aminotransferase), putative
   2-Oxoglutarate_x + L-Ornithine_p <-> L-Glutamate 5-semialdehyde + L-Glutamate_x

13. acetylornithine aminotransferase, mitochondrial, putative / acetylornithine transaminase, putative / AOTA, putative / ACOAT, putative
   2-Oxoglutarate_x + N-Acetylornithine <-> L-Glutamate_x + N-Acetyl-L-glutamate 5-semialdehyde

14. ornithine carbamoyltransferase, chloroplast / ornithine transcarbamylase / OTCase (OTC)
   Carbamoyl phosphate + L-Ornithine_p -> L-Citrulline_p + Orthophosphate_p
   Genes: OTC Closed in the default model.

15. ornithine carbamoyltransferase, chloroplast / ornithine transcarbamylase / OTCase (OTC)
   Carbamoyl phosphate + L-Ornithine_p <-> L-Citrulline_p + Orthophosphate_p
   Genes: OTC

16. ornithine carbamoyltransferase, chloroplast / ornithine transcarbamylase / OTCase (OTC)
   Carbamoyl phosphate + L-Ornithine_p <-> L-Citrulline_p + Orthophosphate_p
   Genes: OTC

17. aspartate/glutamate/uridylate kinase family protein
   ATP_x + N-Acetyl-L-glutamate -> ADP_p + N-Acetyl-L-glutamate 5-phosphate
   Genes: NAGK

18. oxidoreductase, 2OG-Fe(II) oxygenase family protein
   2-Oxoglutarate_x + L-Proline + Oxygen_x -> CO2 + Succinate_x + trans-4-Hydroxy-L-proline
   Genes: AT3G28480

19. arginine decarboxylase 1 (SPE1) (ARGDC)
   L-Arginine -> Agmatine + CO2
   Genes: ADC1 or ADC2

20. aminoacylase, putative / N-acyl-L-amino-acid amidohydrolase, putative
   H2O_x + N-Acetylornithine -> Acetate_m + L-Ornithine_p
   Genes: AT1G44180 or AT1G44820 or AT4G17830

21. copper amine oxidase, putative
   H2O_x + Oxygen_x + Putrescine <-> 4-Aminobutanal + H2O2_x + NH3_p

22. aldehyde dehydrogenase, mitochondrial (ALDH3)
   4-Aminobutanal + H2O_x + NADP+ -> 4-Aminobutanoate + NADPH
   Genes: ALDH2B7 or ALDH7B4 or ALDH2B4 or ALDH3I1

23. aspartate aminotransferase, cytoplasmic isozyme 2 / transaminase A (ASP4)
   2-Oxoglutarate_x + L-erythro-4-Hydroxyglutamate -> D-4-Hydroxy-2-oxoglutarate + L-Glutamate_x

Genes: PIP, LAP1, AT4G30910, P5CS2, AT2G37500, ARGAH1, ADC1, ADC2, AT1G44180, AT1G44820, AT4G17830, P5CR, AT3G28480, OTC, ALDH2B7, ALDH7B4, ALDH2B4, ALDH3I1, NAGK, NF